AGORA2 Bacteroides sartorii dnLKV3: Vitamin B12 metabolism
Organism: Bacteroides sartorii dnLKV3
12 reactions and 7 genes.

1. Cobinamide adenyltransferase, EC 2.5.1.17
   ATP + Cobinamide + H+ <-> Adenosyl cobinamide + triphosphate(5-)  (cytosol)
   Genes: C802_RS12970
   MetaNetX MNXR81868

2. Adenosyl cobinamide kinase, EC 2.7.1.156
   Adenosyl cobinamide + ATP -> Adenosyl cobinamide phosphate + ADP + H+  (cytosol)
   Genes: C802_RS06790
   MetaNetX MNXR81559

3. Adenosyl cobinamide phosphate guanyltransferase, EC 2.7.1.156
   Adenosyl cobinamide phosphate + GTP + H+ -> Adenosine-GDP-cobinamide + Diphosphate  (cytosol)
   Genes: C802_RS06790
   MetaNetX MNXR356

4. Adenosylcobalamin 5-phosphate synthase, EC 3.1.3.73
   Adenosine-GDP-cobinamide + N1-(alpha-D-ribosyl)-5,6-dimethylbenzimidazole -> Adenosylcobalamin + GMP + H+  (cytosol)
   Genes: C802_RS06800
   MetaNetX MNXR81563

5. Adenosyl cobinamide kinase (GTP), EC 2.7.1.156
   Adenosyl cobinamide + GTP -> Adenosyl cobinamide phosphate + GDP + H+  (cytosol)
   Genes: C802_RS06790
   MetaNetX MNXR85460

6. Oxygen Independent coproporphyrinogen-III oxidase, EC 1.3.99.22
   2 S-Adenosyl-L-methionine + Coproporphyrinogen III -> 2 CO2 + 2 5-Deoxyadenosine + 2 L-methionine + Protoporphyrinogen IX  (cytosol)
   MetaNetX MNXR1273

7. cob(I)yrinic acid a,c-diamide adenosyltransferase, EC 2.5.1.17
   ATP + Cob(I)yrinate a,c diamide + H+ -> Adenosyl cobyrinate diamide + triphosphate(5-)  (cytosol)
   Genes: C802_RS12970
   MetaNetX MNXR82082

8. adenosylcobyric acid synthase (glutamine-hydrolysing), EC 6.3.5.10
   Adenosyl cobyrinate diamide + 4 ATP + 4 L-glutamine + 4 H2O -> adenosyl-cobyric acid + 4 ADP + 4 L-glutamate + 4 H+ + 4 phosphate  (cytosol)
   Genes: C802_RS06850
   MetaNetX MNXR81554

9. adenosylcobinamide-phosphate synthase, EC 6.3.1.10
   adenosyl-cobyric acid + 1-Aminopropan-2-ol + ATP -> Adenosyl cobinamide + ADP + H+ + phosphate  (cytosol)
   Genes: C802_RS06840
   MetaNetX MNXR81553

10. adenosylcobinamide-phosphate synthase, EC 6.3.1.10
   adenosyl-cobyric acid + D-1-Aminopropan-2-ol O-phosphate + ATP -> Adenosyl cobinamide phosphate + ADP + H+ + phosphate  (cytosol)
   Genes: C802_RS06840
   MetaNetX MNXR469

11. alpha-ribazole 5-phosphate phosphatase, EC 3.1.3.-
   N1-(5-Phospho-alpha-D-ribosyl)-5,6-dimethylbenzimidazole + H2O -> phosphate + N1-(alpha-D-ribosyl)-5,6-dimethylbenzimidazole  (cytosol)
   Genes: C802_RS06805
   MetaNetX MNXR4671

12. threonine-phosphate decarboxylase, EC 4.1.1.81
   H+ + L-Threonine O-3-phosphate -> D-1-Aminopropan-2-ol O-phosphate + CO2  (cytosol)
   Genes: C802_RS06845
   MetaNetX MNXR5061

Genes: C802_RS06790, C802_RS06840, C802_RS06850, C802_RS06800, C802_RS12970, C802_RS06805, C802_RS06845